Polycyclic aromatic hydrocarbon degradation in Rickettsia rickettsii str. Hlp#2
Subsystem of Path2Models BMID000000141753, a genome-scale metabolic model of Rickettsia rickettsii str. Hlp#2. It holds 1 reaction and 1 gene.
The model assigns no subsystems; reactions are grouped by the KEGG pathway of their KEGG reaction, so a group may be only a fragment of its pathway. Arrows are two-way because the pipeline did not curate directions.

- 2 H(+) + 3-carboxy-cis,cis-muconate(3-) ⇌ 3,4-dihydroxybenzoate + dioxygen in the intracellular. Protocatechuate:oxygen 3,4-oxidoreductase (decyclizing) (EC 1.13.11.3), encoded by RPK_03420.